# De Novo Triacylglycerol Biosynthesis TG(i-21:0/a-25:0/i-22:0) (PW150130)

Organism: Mus musculus
Category: Metabolic
Propagated by homology from PW042132

## Summary
A triglyceride (TG, triacylglycerol, TAG, or triacylglyceride) is an ester derived from glycerol and three fatty acids. Triglycerides are the main constituents of body fat in humans and other animals, as well as vegetable fat. They are also present in the blood to enable the bidirectional transference of adipose fat and blood glucose from the liver, and are a major component of human skin oils. (Wikipedia) De novo biosynthesis of triglycerides is also known as the phosphatidic acid pathway, and it is mainly associated with the liver and adipose tissue. All membrane-localized enzymes are coloured dark green in the image. First, dihydroxyacetone phosphate (or glycerone phosphate) from glycolysis is used by the cytosolic enzyme glycerol-3-phosphate dehydrogenase [NAD(+)] to synthesize sn-glycerol 3-phosphate. Second, the mitochondrial outer membrane enzyme glycerol-3-phosphate acyltransferase esterifies an acyl-group to the sn-1 position of sn-glycerol 3-phosphate to form 1-acyl-sn-glycerol 3-phosphate (lysophosphatidic acid or LPA). The next three steps are localized to the endoplasmic reticulum membrane. The enzyme 1-acyl-sn-glycerol-3-phosphate acyltransferase converts LPA into phosphatidic acid (1,2-diacyl-sn-glycerol 3-phosphate) by esterifying an acyl-group to the sn-2 position of the glycerol backbone. Next, magnesium-dependent phosphatidate phosphatase catalyzes the conversion of phosphatidic acid into diacylglycerol. Last, the enzyme diacylglycerol O-acyltransferase synthesizes triacylglycerol from diacylglycerol and a fatty acyl-CoA.

## Reactions among these elements
1. Dihydroxyacetone phosphate + NADH => Glycerol 3-phosphate + NAD; catalysed by Glycerol-3-phosphate dehydrogenase [NAD(+)], cytoplasmic (Gpd1)
2. Isoheneicosanoyl-CoA + Glycerol 3-phosphate => Coenzyme A + LysoPA(i-21:0/0:0); catalysed by Glycerol-3-phosphate acyltransferase (Gpam)
3. LysoPA(i-21:0/0:0) + Anteisopentacosanoyl-CoA => Coenzyme A + PA(i-21:0/a-25:0); catalysed by 1-Acyl-sn-glycerol-3-phosphate acyltransferase
4. PA(i-21:0/a-25:0) + Water => DG(i-21:0/a-25:0/0:0) + Phosphate; catalysed by Phosphatidate phosphatase
5. DG(i-21:0/a-25:0/0:0) + Isodocosanoyl-CoA => TG(i-21:0/a-25:0/i-22:0) + Coenzyme A; catalysed by Diacylglycerol O-acyltransferase

## Proteins
Glycerol-3-phosphate dehydrogenase [NAD(+)], cytoplasmic (Gpd1, P13707)

## Metabolites
Anteisopentacosanoyl-CoA; Coenzyme A; DG(i-21:0/a-25:0/0:0); Dihydroxyacetone phosphate; Glycerol 3-phosphate; Hydrogen Ion; Isodocosanoyl-CoA; Isoheneicosanoyl-CoA; LysoPA(i-21:0/0:0); NAD; NADH; PA(i-21:0/a-25:0); Phosphate; TG(i-21:0/a-25:0/i-22:0); Water